Pathway: Nitrotoluene degradation - Dehalococcoides mccartyi CBDB1
KEGG pathway deh00633
Organism: Dehalococcoides mccartyi CBDB1 (Prokaryotes > Bacteria > Chloroflexota > Dehalococcoides)
Genes are placed on KEGG's reference pathway by orthology. The organism may not use every step.
Class: Metabolism > Xenobiotics biodegradation and metabolism

## Reactions
* 2,4-Diamino-6-nitrotoluene <=> 2,4-Diamino-6-hydroxylaminotoluene (R08034, EC 1.12.99.6, 1.2.7.1). Catalysed by pyruvate ferredoxin oxidoreductase alpha subunit: porA (cbdbA681); pyruvate ferredoxin oxidoreductase beta subunit: porB (cbdbA682); pyruvate ferredoxin oxidoreductase delta subunit: porD (cbdbA680); pyruvate ferredoxin oxidoreductase gamma subunit: porG (cbdbB16); anaerobic carbon-monoxide dehydrogenase iron sulfur subunit: cbdbA1061; hydrogenase small subunit: hupS (cbdbA130).
